EMBL GEMs Trueperella pyogenes 331 TPYO: Methylglyoxal Metabolism
Organism: Trueperella pyogenes 331 TPYO
4 reactions and 5 genes.
The model file names no subsystems; reactions are grouped by the subsystem or pathway that their identifiers have in BiGG, VMH, KEGG or MetaCyc, so a group may be only a fragment of its pathway.

- H2O + (R)-S-Lactoylglutathione → Reduced glutathione + H+ + D-Lactate in the cytosol. Hydroxyacylglutathione hydrolase (EC 3.1.2.6), encoded by WP_048712241.1.
- H+ + D-Lactaldehyde + NADH ⇌ (R)-Propane-1,2-diol + NAD+ in the cytosol. Lacaldehyde reductase (R-propane-1,2-diol forming) (EC 1.1.1.77), no gene assigned.
- Dihydroxyacetone phosphate → Methylglyoxal + Phosphate in the cytosol. Methylglyoxal synthase (EC 4.2.3.3), encoded by WP_048712643.1 (can also be spontaneous).
- H+ + Methylglyoxal + NADPH → Acetol + NADP+ in the cytosol. Aldose reductase (methylglyoxal) (EC 1.1.1.-), encoded by WP_048711311.1 or WP_048712289.1 or WP_048713469.1.